One subsystem of AGORA2 Clostridium clostridioforme 90A3, a genome-scale metabolic model of Clostridium clostridioforme 90A3, version 2.01: 16 reactions and 20 genes.

1. 4-imidazolone-5-propanoate:oxygen oxidoreductase
   Hydrogen peroxide + Hydantoin-5-propionate <=> 4-Imidazolone-5-propanoate + Water + O2  (cytosol)
   Genes: WP_002587002.1 or WP_002585204.1

2. Imidazolonepropionase, EC 3.5.2.7
   4-Imidazolone-5-propanoate + Water => N-Formimidoyl-L-glutamate + proton  (cytosol)
   Genes: HMPREF1088_RS04505

3. formimidoylglutamase, EC 3.5.3.8
   N-Formimidoyl-L-glutamate + Water + proton => Formamide + L-glutamate  (cytosol)
   Genes: HMPREF1088_RS13110

4. Histidinol-phosphate aminotransferase (EC 2.6.1.9)
   2-Oxoglutarate + L-Histidinol phosphate <=> L-glutamate + 3-(Imidazol-4-yl)-2-oxopropyl phosphate  (cytosol)
   Genes: 999404.4.2295_9.peg

5. ATP phosphoribosyltransferase, EC 2.4.2.17
   ATP + 5-Phospho-alpha-D-ribose 1-diphosphate => Diphosphate + 1-(5-Phosphoribosyl)-ATP  (cytosol)
   Genes: 999404.4.2689_2.peg or 999404.4.2690_1.peg

6. phosphoribosyl-ATP pyrophosphatase, EC 3.6.1.31
   Water + 1-(5-Phosphoribosyl)-ATP => proton + Diphosphate + 1-(5-Phosphoribosyl)-AMP  (cytosol)
   Genes: 999404.4.2696_5_4.peg

7. phosphoribosyl-AMP cyclohydrolase, EC 3.5.4.19
   Water + 1-(5-Phosphoribosyl)-AMP => 1-(5-Phosphoribosyl)-5-[(5-phosphoribosylamino)methylideneamino]imidazole-4-carboxamide  (cytosol)
   Genes: 999404.4.2696_5_4.peg

8. 1-(5-phosphoribosyl)-5-[(5-phosphoribosylamino)methylideneamino)imidazole-4-carboxamide isomerase, EC 5.3.1.16
   1-(5-Phosphoribosyl)-5-[(5-phosphoribosylamino)methylideneamino]imidazole-4-carboxamide <=> 5-[(5-phospho-1-deoxyribulos-1-ylamino)methylideneamino]-1-(5-phosphoribosyl)imidazole-4-carboxamide  (cytosol)
   Genes: 999404.4.2695_6.peg

9. Imidazole-glycerol-3-phosphate synthase, EC 2.4.2.-
   L-glutamine + 5-[(5-phospho-1-deoxyribulos-1-ylamino)methylideneamino]-1-(5-phosphoribosyl)imidazole-4-carboxamide => 5-Amino-1-(5-Phospho-D-ribosyl)imidazole-4-carboxamide + D-erythro-1-(Imidazol-4-yl)glycerol 3-phosphate + L-glutamate + proton  (cytosol)
   Genes: 999404.4.3561_7.peg

10. imidazoleglycerol-phosphate dehydratase, EC 4.2.1.19
   D-erythro-1-(Imidazol-4-yl)glycerol 3-phosphate => Water + 3-(Imidazol-4-yl)-2-oxopropyl phosphate  (cytosol)
   Genes: 999404.4.2692_8.peg

11. histidinol-phosphatase, EC 3.1.3.15
   Water + L-Histidinol phosphate => L-Histidinol + hydrogenphosphate  (cytosol)
   Genes: 999404.4.3142_11.peg or 999404.4.955_11.peg

12. histidinol dehydrogenase, EC 1.1.1.23
   Water + L-Histidinol + 2 Nicotinamide adenine dinucleotide => 3 proton + L-histidine + 2 Nicotinamide adenine dinucleotide - reduced  (cytosol)
   Genes: 999404.4.2691_15.peg

13. L-histidinol:NAD+ oxidoreductase
   L-Histidinol + Nicotinamide adenine dinucleotide <=> proton + L-Histidinal + Nicotinamide adenine dinucleotide - reduced  (cytosol)
   Genes: (HMPREF1088_RS12395 or WP_002583537.1) or (HMPREF1088_RS12395 or WP_002583537.1)

14. L-histidinal:NAD+ oxidoreductase
   Water + L-Histidinal + Nicotinamide adenine dinucleotide => 2 proton + L-histidine + Nicotinamide adenine dinucleotide - reduced  (cytosol)
   Genes: (HMPREF1088_RS12395 or WP_002583537.1) or (HMPREF1088_RS12395 or WP_002583537.1)

15. Imidazole Acetaldeyde Dehydrogenase, EC 1.2.1.3
   Water + imidazole-4-acetaldehyde + Nicotinamide adenine dinucleotide => 2 proton + imidazol-4-ylacetate + Nicotinamide adenine dinucleotide - reduced  (cytosol)
   Genes: WP_038260323.1 or WP_038260294.1 or WP_002585640.1

16. N-Formyl-L-aspartate amidohydrolase
   Water + N-Formyl-L-aspartate <=> L-aspartate + Formate  (cytosol)
   Genes: HMPREF1088_RS25425

Subsystem: Histidine metabolism